# Cardiolipin Biosynthesis CL(12:0/12:0/15:0/25:0) (PW005928)

Organism: Saccharomyces cerevisiae S288C
Source: YMDB

## Proteins
Probable 1-acyl-sn-glycerol-3-phosphate acyltransferase (SLC1, YDL052C, P33333); Glycerol-3-phosphate O-acyltransferase 1 (GPT1, YBL011W, P32784); Glycerol-3-phosphate O-acyltransferase 2 (GPT2, YKR067W, P36148); Lysophospholipid acyltransferase (ALE1, YOR175C, Q08548); CDP-diacylglycerol--glycerol-3-phosphate 3-phosphatidyltransferase (PGS1, YCL004W, P25578); Phosphatidate cytidylyltransferase (CDS1, YBR029C, P38221); Cardiolipin synthase (CRD1, YDL142C, Q07560); Lipase 5 (TGL5, YOR081C, Q12043); Lipase 4 (TGL4, YKR089C, P36165); Phosphatidylglycerophosphatase GEP4, mitochondrial (GEP4, YHR100C, P38812); Taz1p (N1NWI7); Cld1p (N1P9W4); Mitochondrial distribution and morphology protein 35 (MDM35, YKL053C-A, O60200); Mitochondrial distribution and morphology protein 10 (MDM10, YAL010C, P18409); Maintenance of mitochondrial morphology protein 1 (MMM1, YLL006W, P41800); Mitochondrial distribution and morphology protein 34 (MDM34, YGL219C, P53083); Phosphatidate cytidylyltransferase, mitochondrial (TAM41, YGR046W, P53230); Protein UPS1, mitochondrial (UPS1, YLR193C, Q05776); Lysophosphatidic acid:oleoyl-CoA acyltransferase 1 (LOA1, YPR139C, Q06508); Mitochondrial distribution and morphology protein 12 (MDM12, YOL009C, Q92328)

## Metabolites
Coenzyme A; Glycerol 3-phosphate; Pyrophosphate; LPA(16:0/0:0); Cytidine triphosphate; Palmityl-CoA; Dihydroxyacetone phosphate; Cytidine monophosphate; NADPH; NADP; hexadec-2-enoyl-CoA; palmitoyl-CoA; hydron; water; phosphate; PA(16:0/16:1(9Z)); CL(12:0/12:0/15:0/25:0); 1-MLCL(0:0/12:0/15:0/25:0); 2-MLCL(12:0/15:0/25:0/0:0); CDP-DG(12:0/12:0); CDP-DG(15:0/25:0); PA(12:0/12:0); PG(12:0/12:0); Glycerone phosphate; PGP(12:0/12:0)

## Reactions of these enzymes among the pathway's metabolites
1. PA(12:0/12:0) + Hydrogen Ion + Cytidine triphosphate => Pyrophosphate + CDP-DG(12:0/12:0); enzyme: Phosphatidate cytidylyltransferase (CDS1), Phosphatidate cytidylyltransferase, mitochondrial (TAM41)
2. CDP-DG(12:0/12:0) + Glycerol 3-phosphate => PGP(12:0/12:0) + Hydrogen Ion + Cytidine monophosphate; enzyme: CDP-diacylglycerol--glycerol-3-phosphate 3-phosphatidyltransferase (PGS1)
3. PGP(12:0/12:0) + Water => Phosphate + PG(12:0/12:0); enzyme: Phosphatidylglycerophosphatase GEP4, mitochondrial (GEP4)
4. PG(12:0/12:0) + CDP-DG(15:0/25:0) => Cytidine monophosphate + Hydrogen Ion + CL(12:0/12:0/15:0/25:0); enzyme: Cardiolipin synthase (CRD1)
5. CL(12:0/12:0/15:0/25:0) => 1-MLCL(0:0/12:0/15:0/25:0); enzyme: Cld1p (N1P9W4)
6. 2-MLCL(12:0/15:0/25:0/0:0) => CL(12:0/12:0/15:0/25:0); enzyme: Taz1p (N1NWI7)